Fatty acid activation in an organism or community that the file does not name
Subsystem of 790 (emmaatlls/git_repository_emma), a genome-scale metabolic model of an organism or community that the file does not name. It holds 7 reactions and 4 genes.
The model file names no subsystems; reactions are grouped by the subsystem or pathway that their identifiers have in BiGG, VMH, KEGG or MetaCyc, so a group may be only a fragment of its pathway.

1. Fatty acid  CoA ligase  hexadecanoate (FACOAL160), EC 6.2.1.3
   ATP + CoA + Hexadecanoate (n-C16:0) → AMP + Palmitoyl-CoA (n-C16:0CoA) + Diphosphate  (cytosol)
   Genes: COMOFD_02441 or COMOFD_04124 or COMOFD_04262 or COMOFD_04263

2. Fatty acid  CoA ligase  hexadecenoate (FACOAL161)
   ATP + CoA + Hexadecenoate (n-C16:1) → AMP + Hexadecenoyl-CoA (n-C16:1CoA) + Diphosphate  (cytosol)
   Genes: COMOFD_02441 or COMOFD_04124 or COMOFD_04262 or COMOFD_04263

3. Fatty acid  CoA ligase  octadecanoate (FACOAL180), EC 6.2.1.3
   ATP + CoA + Octadecanoate (n-C18:0) → AMP + Diphosphate + Stearoyl-CoA (n-C18:0CoA)  (cytosol)
   Genes: COMOFD_04124 or COMOFD_04262 or COMOFD_04263

4. Fatty acid  CoA ligase  octadecenoate (FACOAL181)
   ATP + CoA + Octadecenoate (n-C18:1) → AMP + Octadecenoyl-CoA (n-C18:1CoA) + Diphosphate  (cytosol)
   Genes: COMOFD_02441 or COMOFD_04124 or COMOFD_04262 or COMOFD_04263

5. Fatty-acid--CoA ligase (FACOAL1812)
   ATP + CoA + Vaccenic acid → AMP + Diphosphate + Vaccenyl coenzyme A  (cytosol)
   Genes: COMOFD_04124 or COMOFD_04262 or COMOFD_04263

6. Linoleic acid:CoA ligase (AMP-forming) (FACOAL1821), EC 6.2.1.3
   ATP + CoA + Linoleic acid (all cis C18:2) n-6 → AMP + Linoleic coenzyme A + Diphosphate  (cytosol)
   Genes: COMOFD_04124 or COMOFD_04262 or COMOFD_04263

7. Fatty-acid--CoA ligase (octanoate) (FACOAL80), EC 6.2.1.3
   ATP + CoA + Octanoate (n-C8:0) → AMP + Octanoyl-CoA (n-C8:0CoA) + Diphosphate  (cytosol)
   Genes: COMOFD_04124 or COMOFD_04262 or COMOFD_04263

Genes: COMOFD_02441, COMOFD_04124, COMOFD_04262, COMOFD_04263